Pathway: beta-Alanine metabolism - Chromobacterium phragmitis IIBBL 112-1
KEGG pathway chri00410
Organism: Chromobacterium phragmitis IIBBL 112-1 (Prokaryotes > Bacteria > Betaproteobacteria > Chromobacterium)
Projected from a reference pathway through KEGG orthologs, so not all of it need apply to this organism.
Class: Metabolism > Metabolism of other amino acids

Reactions
* 3-Oxopropanoate => Acetyl-CoA. 3-Oxopropanoate + CoA + NAD+ <=> Acetyl-CoA + CO2 + NADH + H+ (R00705, EC 1.2.1.18, 1.2.1.27). Catalysed by malonate-semialdehyde dehydrogenase (acetylating) / methylmalonate-semialdehyde dehydrogenase: mmsA (DK842_17550), mmsA (DK842_14815).
* 3-Oxopropanoate => Acetyl-CoA. 3-Oxopropanoate + CoA + NADP+ <=> Acetyl-CoA + CO2 + NADPH + H+ (R00706, EC 1.2.1.18). Catalysed by malonate-semialdehyde dehydrogenase (acetylating) / methylmalonate-semialdehyde dehydrogenase: mmsA.
* 3-Oxopropanoate <=> beta-Alanine. L-Alanine + 3-Oxopropanoate <=> Pyruvate + beta-Alanine (R00907, EC 2.6.1.18). Catalysed by beta-alanine--pyruvate transaminase: DK842_14810.
* beta-Alanine <=> 3-Oxopropanoate. beta-Alanine + 2-Oxoglutarate <=> 3-Oxopropanoate + L-Glutamate (R00908, EC 2.6.1.19). Catalysed by 4-aminobutyrate aminotransferase: gabT (DK842_04685).
* beta-Alanine => Pantothenate. ATP + (R)-Pantoate + beta-Alanine <=> AMP + Diphosphate + Pantothenate (R02473, EC 6.3.2.1). Catalysed by pantoate--beta-alanine ligase: DK842_15450.
* L-Aspartate => beta-Alanine. L-Aspartate <=> beta-Alanine + CO2 (R00489, EC 4.1.1.11). Catalysed by aspartate 1-decarboxylase: DK842_15455.
* Spermidine => 1,3-Diaminopropane + 4-Aminobutyraldehyde. Spermidine + Oxygen + H2O <=> 1,3-Diaminopropane + 4-Aminobutyraldehyde + Hydrogen peroxide (R01914, EC 1.5.99.6). Catalysed by spermidine dehydrogenase: DK842_22320.
